SRR9220002.asm1 (Gibbons-Lab/2021_microbiome_course_data): Cofactor and Prosthetic Group Metabolism
Organism: an organism or community that the file does not name
17 reactions and 17 genes.
The model file names no subsystems; reactions are grouped by the subsystem or pathway that their identifiers have in BiGG, VMH, KEGG or MetaCyc, so a group may be only a fragment of its pathway.

1. Alkaline phosphatase (Dihydroneopterin)
   2-Amino-4-hydroxy-6-(erythro-1,2,3-trihydroxypropyl)dihydropteridine triphosphate + 3 H2O -> Dihydroneopterin + 2 H+ + 3 Phosphate  (cytosol)
   Genes: k141_3_6

2. 4-(cytidine 5'-diphospho)-2-C-methyl-D-erythritol kinase
   4-(cytidine 5'-diphospho)-2-C-methyl-D-erythritol + ATP -> 2-phospho-4-(cytidine 5'-diphospho)-2-C-methyl-D-erythritol + ADP + H+  (cytosol)
   Genes: k141_21_6

3. Dephospho-CoA kinase
   ATP + Dephospho-CoA -> ADP + CoA + H+  (cytosol)
   Genes: k141_28_226

4. ATP:GTP 3'-diphosphotransferase, EC 2.7.6.5
   ATP + GTP -> AMP + Guanosine 3'-diphosphate 5'-triphosphate + H+  (cytosol)
   Genes: k141_20_111 or k141_20_142
   Rhea 22088, 22089; KEGG R00429; MetaNetX MNXR100457

5. Hydroxymethylpyrimidine kinase (ATP)
   4-Amino-5-hydroxymethyl-2-methylpyrimidine + ATP -> 4-Amino-2-methyl-5-phosphomethylpyrimidine + ADP + H+  (cytosol)
   Genes: k141_15_10

6. Lipoate-ATP adenylate transferase
   ATP + H+ + Lipoate -> Lipoyl-AMP + Diphosphate  (cytosol)
   Genes: k141_2_52

7. NAD kinase
   ATP + NAD+ -> ADP + NADP+ + H+  (cytosol)
   Genes: k141_28_507

8. Phosphopantothenate-cysteine ligase
   D-4'-Phosphopantothenate + CTP + L-Cysteine -> N-((R)-4-Phosphopantothenoyl)-L-cysteine + CMP + Diphosphate + H+  (cytosol)
   Genes: k141_28_10

9. Pyridoxal kinase
   ATP + Pyridoxal -> ADP + Pyridoxal 5'-phosphate + H+  (cytosol)
   Genes: k141_15_10

10. Riboflavin kinase
   ATP + Riboflavin C17H20N4O6 -> ADP + FMN C17H19N4O9P + H+  (cytosol)
   Genes: k141_5_298

11. FMN adenylyltransferase
   ATP + FMN C17H19N4O9P + H+ -> FAD + Diphosphate  (cytosol)
   Genes: k141_5_298

12. Staphyloferrin A Mediated Iron Acquisition
   Fe2+ + Staphyloferrin A <-> Iron bound extracellular staphyloferrin A  (extracellular space)
   Genes: k141_28_222

13. Staphyloferrin B Mediated Iron Acquisition
   Fe2+ + Staphyloferrin B <-> Iron bound extracellular staphyloferrin B  (extracellular space)
   Genes: k141_28_222

14. Hydrogen peroxide reductase (thioredoxin), EC 1.11.1.15, 1.11.1.16
   Hydrogen peroxide + Reduced thioredoxin -> 2 H2O + Oxidized thioredoxin  (cytosol)
   Genes: k141_19_46 or k141_28_496 or k141_2_43 or (k141_19_45 and k141_19_46) or (k141_19_46 and k141_2_43)
   MetaNetX MNXR104815

15. Glycine-cleavage complex
   GcvH N6-(lipoyl)lysine + Glycine + H+ -> CO2 + S-Aminomethyldihydrolipoylprotein (gcvH)  (cytosol)
   Genes: k141_2_47

16. Glycine cleavage complex
   S-Aminomethyldihydrolipoylprotein (gcvH) + 5,6,7,8-Tetrahydrofolate -> Dihydrolipolprotein (gcvH) + 5,10-Methylenetetrahydrofolate + Ammonium  (cytosol)
   Genes: k141_2_47

17. Glycine-cleavage complex
   Dihydrolipolprotein (gcvH) + NAD+ <-> GcvH N6-(lipoyl)lysine + H+ + NADH  (cytosol)
   Genes: k141_20_194 and k141_2_47